Propanoate metabolism in Burkholderia mallei ATCC 23344
Subsystem of KBase model GCF_000011705.1, a genome-scale metabolic model of Burkholderia mallei ATCC 23344. It holds 11 reactions and 13 genes.
The model file names no subsystems; reactions are grouped by the subsystem or pathway that their identifiers have in BiGG, VMH, KEGG or MetaCyc, so a group may be only a fragment of its pathway.

1. 2-Methyl-3-oxopropanoate:NAD+ oxidoreductase (CoA-propanoylating), EC 1.2.1.27
   NAD + CoA + 3-Oxo-2-methylpropanoate <-> NADH + CO2 + Propionyl-CoA  (cytosol)
   Genes: BMAA1379 and BMA2931
   KEGG R00922

2. propanoyl-CoA:oxaloacetate C-propanoyltransferase (thioester-hydrolysing, 1-carboxyethyl-forming), EC 2.3.3.5, 4.1.3.31
   H2O + Oxaloacetate + Propionyl-CoA -> CoA + H+ + 2-Methylcitrate  (cytosol)
   Genes: BMAA1869 and BMA3155
   KEGG R00931

3. 2-Hydroxybutane-1,2,3-tricarboxylate hydro-lyase, EC 4.2.1.79
   2-Methylcitrate <-> H2O + cis-2-Methylaconitate  (cytosol)
   Genes: BMAA1754 or BMAA1868
   KEGG R04424

4. (2S,3R)-3-Hydroxybutane-1,2,3-tricarboxylate hydro-lyase, EC 4.2.1.99
   Methylisocitrate <-> H2O + cis-2-Methylaconitate  (cytosol)
   Genes: BMAA1755
   KEGG R04425

5. propanoyl-CoA:phosphate propanoyltransferase, EC 2.3.1.-, 2.3.1.222, 2.3.1.8
   Phosphate + Propionyl-CoA <-> CoA + Propionyl phosphate  (cytosol)
   Genes: BMAA0121
   KEGG R00921

6. ATP:propanoate phosphotransferase, EC 2.7.2.1, 2.7.2.15
   ATP + Propionate <-> ADP + Propionyl phosphate  (cytosol)
   Genes: BMAA0120
   KEGG R01353

7. Propanoate:CoA ligase (ADP-forming), EC 6.2.1.13
   ATP + CoA + Propionate <-> ADP + Phosphate + Propionyl-CoA  (cytosol)
   Genes: BMA0802 and BMAA1794
   KEGG R00920

8. (2S,3R)-3-hydroxybutane-1,2,3-tricarboxylate pyruvate-lyase (succinate-forming), EC 4.1.3.30
   Methylisocitrate <-> Pyruvate + Succinate  (cytosol)
   Genes: BMAA1870
   KEGG R00409

9. glycerone-phosphate phosphate-lyase (methylglyoxal-forming), EC 4.2.3.3
   Glycerone-phosphate -> Phosphate + 2-Oxopropanal  (cytosol)
   Genes: BMA1881
   KEGG R01016

10. ATP:propanoate adenylyltransferase, EC 6.2.1.1, 6.2.1.17
   PPi + Propionyladenylate -> ATP + Propionate  (cytosol)
   Genes: BMA0802 and BMAA1794
   KEGG R01354

11. Propionyladenylate:CoA propionyltransferase, EC 6.2.1.1, 6.2.1.17
   CoA + Propionyladenylate -> AMP + H+ + Propionyl-CoA  (cytosol)
   Genes: BMA0802 and BMAA1794
   KEGG R00926